# Cardiolipin Biosynthesis CL(10:0/12:0/i-12:0/a-17:0) (SMP0176771, PW178463)

Organism: Homo sapiens
Category: Metabolic

## Description
Cardiolipin (CL) is an important component of the inner mitochondrial membrane where it constitutes about 20% of the total lipid composition. It is essential for the optimal function of numerous enzymes that are involved in mitochondrial energy metabolism (Wikipedia). Cardiolipin biosynthesis occurs mainly in the mitochondria, but there also exists an alternative synthesis route for CDP-diacylglycerol that takes place in the endoplasmic reticulum. This second route may supplement this pathway. All membrane-localized enzymes are coloured dark green in the image. First, dihydroxyacetone phosphate (or glycerone phosphate) from glycolysis is used by the cytosolic enzyme glycerol-3-phosphate dehydrogenase [NAD(+)] to synthesize sn-glycerol 3-phosphate. Second, the mitochondrial outer membrane enzyme glycerol-3-phosphate acyltransferase esterifies an acyl-group to the sn-1 position of sn-glycerol 3-phosphate to form 1-acyl-sn-glycerol 3-phosphate (lysophosphatidic acid or LPA). Third, the enzyme 1-acyl-sn-glycerol-3-phosphate acyltransferase converts LPA into phosphatidic acid (PA or 1,2-diacyl-sn-glycerol 3-phosphate) by esterifying an acyl-group to the sn-2 position of the glycerol backbone. PA is then transferred to the inner mitochondrial membrane to continue cardiolipin synthesis. Fourth, magnesium-dependent phosphatidate cytidylyltransferase catalyzes the conversion of PA into CDP-diacylglycerol. Fifth, CDP-diacylglycerol--glycerol-3-phosphate 3-phosphatidyltransferase synthesizes phosphatidylglycerophosphate (PGP). Sixth, phosphatidylglycerophosphatase and protein-tyrosine phosphatase dephosphorylates PGP to form phosphatidylglycerol (PG). Last, cardiolipin synthase catalyzes the synthesis of cardiolipin by transferring a phosphatidyl group from a second CDP-diacylglycerol to PG. It requires a divalent metal cation cofactor.

## Reactions among these elements
1. Dihydroxyacetone phosphate + NADH => Glycerol 3-phosphate + NAD; catalyst: Glycerol-3-phosphate dehydrogenase [NAD(+)], cytoplasmic (GPD1)
2. Decanoyl-CoA + Glycerol 3-phosphate => Coenzyme A + LysoPA(10:0/0:0); catalyst: Glycerol-3-phosphate acyltransferase (GPAM), glycerol-3-phosphate acyltransferase
3. LysoPA(10:0/0:0) + Lauroyl-CoA => Coenzyme A + PA(10:0/12:0); catalyst: 1-Acyl-sn-glycerol-3-phosphate acyltransferase epsilon

## Proteins
Glycerol-3-phosphate dehydrogenase [NAD(+)], cytoplasmic (GPD1, P21695); 1-Acyl-sn-glycerol-3-phosphate acyltransferase epsilon (AGPAT5, Q9NUQ2); Phosphatidate cytidylyltransferase 2 (CDS2, O95674); CDP-diacylglycerol--glycerol-3-phosphate 3-phosphatidyltransferase, mitochondrial (PGS1, Q32NB8); Phosphatidylglycerophosphatase and protein-tyrosine phosphatase 1 (PTPMT1, Q8WUK0); Cardiolipin synthase (CRLS1, Q9UJA2); Glycerol-3-phosphate acyltransferase

## Genes in the diagram
GPAM

## Metabolites
CDP-DG(10:0/12:0); CDP-DG(i-12:0/a-17:0); Coenzyme A; Cytidine monophosphate; Cytidine triphosphate; Decanoyl-CoA; Dihydroxyacetone phosphate; Glycerol 3-phosphate; Hydrogen Ion; Lauroyl-CoA; LysoPA(10:0/0:0); NAD; NADH; PA(10:0/12:0); PG(16:0/16:0); PGP(10:0/12:0); Phosphate; Pyrophosphate; Water

## References
PMID 16678169, PMID 21173190, PMID 22409430, PMID 18238778, PMID 16460752, PMID 24549054, PMID 7772607, PMID 14702039, PMID 17974005